Biotin metabolism in Streptococcus equi subsp. zooepidemicus (strain MGCS10565)
Subsystem of Path2Models BMID000000142049, a genome-scale metabolic model of Streptococcus equi subsp. zooepidemicus (strain MGCS10565). It holds 8 reactions and 5 genes.
The model assigns no subsystems; reactions are grouped by the KEGG pathway of their KEGG reaction, so a group may be only a fragment of its pathway. Arrows are two-way because the pipeline did not curate directions.

1. Biotinyl-5'-AMP:apo-[carboxylase] ligase (AMP-forming) (MNXR48741_i), EC 6.3.4.10, 6.3.4.11, 6.3.4.15, 6.3.4.9
   H(+) + AMP + Holo-[carboxylase] <-> biotinyl-5'-AMP + Apo-[carboxylase]  (intracellular)
   Genes: Sez_0678

2. biotin:CoA ligase (AMP-forming) (MNXR934_i), EC 6.2.1.11, 6.3.4.10, 6.3.4.11, 6.3.4.15, 6.3.4.9
   H(+) + ATP + biotin <-> diphosphate(3-) + biotinyl-5'-AMP  (intracellular)
   Genes: Sez_0678

3. 3-hydroxyglutaryl-[acp]-methyl-ester:NADP+ oxidoreductase (MNXR61368_i), EC 1.1.1.100
   H(+) + NADPH + 3-Ketoglutaryl-[acp] methyl ester <-> NADP(+) + 3-Hydroxyglutaryl-[acp] methyl ester  (intracellular)
   Genes: Sez_0410 or Sez_1478

4. 3-hydroxyglutaryl-[acp]-methyl-ester hydro-lyase (MNXR61369_i), EC 4.2.1.59
   H2O + Enoylglutaryl-[acp] methyl ester <-> 3-Hydroxyglutaryl-[acp] methyl ester  (intracellular)
   Genes: Sez_0413

5. 3-hydroxypimeloyl-[acp]-methyl-ester:NADP+ oxidoreductase (MNXR61372_i), EC 1.1.1.100
   H(+) + NADPH + 3-Ketopimeloyl-[acp] methyl ester <-> NADP(+) + 3-Hydroxypimeloyl-[acp] methyl ester  (intracellular)
   Genes: Sez_0410 or Sez_1478

6. 3-hydroxypimeloyl-[acp]-methyl-ester hydro-lyase (MNXR61373_i), EC 4.2.1.59
   H2O + Enoylpimeloyl-[acp] methyl ester <-> 3-Hydroxypimeloyl-[acp] methyl ester  (intracellular)
   Genes: Sez_0413

7. glutaryl-[acp]-methyl-ester:malonyl-[acyl-carrier protein] C-acyltransferase (decarboxylating) (MNXR61371_i), EC 2.3.1.179, 2.3.1.41
   CO(2) + holo-[acyl-carrier protein] + 3-Ketopimeloyl-[acp] methyl ester <-> carboxyacetyl-[acyl-carrier protein] + Glutaryl-[acp] methyl ester  (intracellular)
   Genes: Sez_0411

8. malonyl-[acyl-carrier protein]-methyl-ester:malonyl-[acyl-carrier protein] C-acyltransferase (MNXR61367_i), EC 2.3.1.179, 2.3.1.41
   CO(2) + holo-[acyl-carrier protein] + 3-Ketoglutaryl-[acp] methyl ester <-> carboxyacetyl-[acyl-carrier protein] + Malonyl-[acp] methyl ester  (intracellular)
   Genes: Sez_0411